AGORA2 Clostridium perfringens str 13: Glutathione metabolism
Organism: Clostridium perfringens str 13
8 reactions and 17 genes.

1. Alanyl Aminopeptidase (Cys-Gly) (AMPTASECG), EC 3.4.11.1, 3.4.11.2, 3.4.11.23, 3.4.13.-, 3.4.13.18
   L-cysteinylglycine + Water -> L-cysteine + Glycine  (cytosol)
   Genes: (CPE_RS12380 or map [WP_003454388.1] or CPE_RS07205) or CPE_RS13050 or CPE_RS13030 or (CPE_RS10995 or CPE_RS11595) or CPE_RS12250

2. Gamma-Glutamylcysteine Synthetase (GLUCYS), EC 6.3.2.2
   ATP + L-cysteine + L-glutamate -> ADP + gamma-L-Glutamyl-L-cysteine + proton + hydrogenphosphate  (cytosol)
   Genes: CPE_RS08135

3. Glutathione Synthetase (GTHS), EC 6.3.2.3
   ATP + gamma-L-Glutamyl-L-cysteine + Glycine -> ADP + Reduced glutathione + proton + hydrogenphosphate  (cytosol)
   Genes: CPE_RS08135

4. Glutathione: 15-HPETE oxidoreductase (GOR)
   15(S)-HPETE(1-) + 2 Reduced glutathione <-> Oxidized glutathione + Water + (15S)-15-Hydroxy-5,8,11-cis-13-trans-eicosatetraenoate  (cytosol)
   Genes: I6G60_RS11895 [WP_003454005.1] or I6G60_RS10675 [WP_003456157.1]

5. Glutathione Peroxidase (GTHP), EC 1.11.1.9
   2 Reduced glutathione + Hydrogen peroxide -> Oxidized glutathione + 2 Water  (cytosol)
   Genes: (I6G60_RS10675 [WP_003456157.1] or I6G60_RS11895 [WP_003454005.1]) or (I6G60_RS11895 [WP_003454005.1] or I6G60_RS10675 [WP_003456157.1])

6. (5-L-Glutamyl)-L-Amino-Acid 5-Glutamyltransferase (Cyclizing) (r0568), EC 2.3.2.4
   gamma-L-Glutamyl-L-cysteine -> 5-oxoprolinate + L-cysteine  (cytosol)
   Genes: WP_011009792.1 or I6G60_RS08215 [WP_003475768.1]

7. 5-Oxoproline Amidohydrolase (ATP-Hydrolysing) (Ir) (OPAHir), EC 3.5.2.9
   5-oxoprolinate + ATP + 2 Water -> ADP + L-glutamate + proton + hydrogenphosphate  (cytosol)
   Genes: WP_003471202.1 or CPE_RS03145

8. trypanothione:hydroperoxide oxidoreductase (TPTHOR)
   N1,N8-Bis(glutathionyl)spermidine + Hydroperoxide <-> Water + ROH + Trypanothione disulfide  (cytosol)
   Genes: WP_041707697.1 or WP_011009712.1